Metabolic pathways - Paraconexibacter sp. AEG42_29 (part 2 of 6)
KEGG pathway parq01100
Organism: Paraconexibacter sp. AEG42_29 (Prokaryotes > Bacteria > Actinomycetota > Paraconexibacter)
Genes are placed on KEGG's reference pathway by orthology. The organism may not use every step.
Only part of this genome's gene assignments is listed here.

UDP-MurNAc biosynthesis, Fru-6P => UDP-MurNAc (module M00995, complete in this genome):
(3) alpha-D-Glucosamine 1-phosphate <=> N-Acetyl-alpha-D-glucosamine 1-phosphate. Acetyl-CoA + alpha-D-Glucosamine 1-phosphate <=> CoA + N-Acetyl-alpha-D-glucosamine 1-phosphate (R05332, EC 2.3.1.157). Catalysed by bifunctional UDP-N-acetylglucosamine pyrophosphorylase / glucosamine-1-phosphate N-acetyltransferase: glmU (DSM112329_04344).
(4) N-Acetyl-alpha-D-glucosamine 1-phosphate <=> UDP-N-acetyl-alpha-D-glucosamine. UTP + N-Acetyl-alpha-D-glucosamine 1-phosphate <=> Diphosphate + UDP-N-acetyl-alpha-D-glucosamine (R00416, EC 2.7.7.23). Catalysed by bifunctional UDP-N-acetylglucosamine pyrophosphorylase / glucosamine-1-phosphate N-acetyltransferase: glmU.
(5) UDP-N-acetyl-alpha-D-glucosamine <=> UDP-N-acetyl-3-(1-carboxyvinyl)-D-glucosamine. Phosphoenolpyruvate + UDP-N-acetyl-alpha-D-glucosamine <=> UDP-N-acetyl-3-(1-carboxyvinyl)-D-glucosamine + Orthophosphate (R00660, EC 2.5.1.7). Catalysed by UDP-N-acetylglucosamine 1-carboxyvinyltransferase: murA (DSM112329_02401).
(6) UDP-N-acetyl-3-(1-carboxyvinyl)-D-glucosamine <=> UDP-N-acetylmuramate. UDP-N-acetylmuramate + NAD+ <=> UDP-N-acetyl-3-(1-carboxyvinyl)-D-glucosamine + NADH + H+ (R03191, EC 1.3.1.98). Catalysed by UDP-N-acetylmuramate dehydrogenase: murB (DSM112329_01038). Alternatively: UDP-N-acetylmuramate + NADP+ <=> UDP-N-acetyl-3-(1-carboxyvinyl)-D-glucosamine + NADPH + H+ (R03192, EC 1.3.1.98). Catalysed by UDP-N-acetylmuramate dehydrogenase: murB.

Lycopene biosynthesis, geranylgeranyl-PP => lycopene (module M00097, complete in this genome):
(1) Geranylgeranyl diphosphate <=> Prephytoene diphosphate. 2 Geranylgeranyl diphosphate <=> Diphosphate + Prephytoene diphosphate (R02065, EC 2.5.1.32). Catalysed by 15-cis-phytoene synthase: crtB (DSM112329_00916), hpnD (DSM112329_03222).
(2) Prephytoene diphosphate <=> 15-cis-Phytoene. Prephytoene diphosphate <=> Diphosphate + 15-cis-Phytoene (R04218, EC 2.5.1.32). Catalysed by 15-cis-phytoene synthase: crtB, hpnD.
(3) 15-cis-Phytoene <=> 15,9'-dicis-Phytofluene. Reaction R09653.
(4) 15,9'-dicis-Phytofluene <=> 9,15,9'-tricis-zeta-Carotene. Reaction R09654.
(5) 9,15,9'-tricis-zeta-Carotene <=> 9,9'-dicis-zeta-Carotene. Reaction R09655.
(6) 9,9'-dicis-zeta-Carotene <=> 7,9,9'-tricis-Neurosporene. Reaction R09656.
(7) 7,9,9'-tricis-Neurosporene <=> 7,9,7',9'-tetracis-Lycopene. Reaction R09658.
(8) 7,9,7',9'-tetracis-Lycopene <=> Lycopene. Reaction R07512.
(9) From the product of step 2: 15-cis-Phytoene <=> all-trans-Phytofluene. 15-cis-Phytoene + Acceptor <=> all-trans-Phytofluene + Reduced acceptor (R09692, EC 1.3.99.28, 1.3.99.29, 1.3.99.31). Catalysed by phytoene desaturase: crtI_1 (DSM112329_00917).
(10) all-trans-Phytofluene <=> all-trans-zeta-Carotene. all-trans-Phytofluene + Acceptor <=> all-trans-zeta-Carotene + Reduced acceptor (R04787, EC 1.3.99.28, 1.3.99.29, 1.3.99.31). Catalysed by phytoene desaturase: crtI_1.
(11) all-trans-zeta-Carotene <=> all-trans-Neurosporene. all-trans-zeta-Carotene + Reduced acceptor + Oxygen <=> all-trans-Neurosporene + 2 H2O + Acceptor (R04798, EC 1.3.99.26, 1.3.99.28, 1.3.99.31). Catalysed by phytoene desaturase: crtI_1.
(12) all-trans-Neurosporene <=> Lycopene. all-trans-Neurosporene + Reduced acceptor + Oxygen <=> Lycopene + Acceptor + 2 H2O (R04800, EC 1.3.99.26, 1.3.99.31). Catalysed by phytoene desaturase: crtI_1.

Pyrimidine ribonucleotide biosynthesis, UMP => UDP/UTP,CDP/CTP (module M00052, complete in this genome):
(1) UMP <=> UDP. ATP + UMP <=> ADP + UDP (R00158, EC 2.7.4.22). Catalysed by uridylate kinase: pyrH (DSM112329_02418).
(2) UDP <=> UTP. ATP + UDP <=> ADP + UTP (R00156, EC 2.7.4.6). Catalysed by nucleoside-diphosphate kinase: ndk (DSM112329_03278).
(3) UTP <=> CTP. ATP + UTP + Ammonia <=> ADP + Orthophosphate + CTP (R00571, EC 6.3.4.2). Catalysed by CTP synthase: pyrG (DSM112329_03050). Alternatively: ATP + UTP + L-Glutamine + H2O <=> ADP + Orthophosphate + CTP + L-Glutamate (R00573, EC 6.3.4.2). Catalysed by CTP synthase: pyrG.
(4) CTP <=> CDP. ATP + CDP <=> ADP + CTP (R00570, EC 2.7.4.6). Catalysed by nucleoside-diphosphate kinase: ndk.

Citrate cycle, second carbon oxidation, 2-oxoglutarate => oxaloacetate (module M00011, complete in this genome):
(1) 2-Oxoglutarate + Enzyme N6-(lipoyl)lysine => [Dihydrolipoyllysine-residue succinyltransferase] S-succinyldihydrolipoyllysine. 2-Oxoglutarate + Thiamin diphosphate <=> 3-Carboxy-1-hydroxypropyl-ThPP + CO2 (R00621, EC 1.2.4.2). Catalysed by multifunctional 2-oxoglutarate metabolism enzyme: odhA (DSM112329_00507). Then: 3-Carboxy-1-hydroxypropyl-ThPP + Enzyme N6-(lipoyl)lysine <=> [Dihydrolipoyllysine-residue succinyltransferase] S-succinyldihydrolipoyllysine + Thiamin diphosphate (R03316, EC 1.2.4.2). Catalysed by multifunctional 2-oxoglutarate metabolism enzyme: odhA. Alternatively: 2-Oxoglutarate + Enzyme N6-(lipoyl)lysine <=> [Dihydrolipoyllysine-residue succinyltransferase] S-succinyldihydrolipoyllysine + CO2 (R01700, EC 1.2.4.2). Catalysed by multifunctional 2-oxoglutarate metabolism enzyme: odhA.
(2) [Dihydrolipoyllysine-residue succinyltransferase] S-succinyldihydrolipoyllysine => Succinyl-CoA + Enzyme N6-(dihydrolipoyl)lysine. Succinyl-CoA + Enzyme N6-(dihydrolipoyl)lysine <=> CoA + [Dihydrolipoyllysine-residue succinyltransferase] S-succinyldihydrolipoyllysine (R02570, EC 2.3.1.61). Catalysed by multifunctional 2-oxoglutarate metabolism enzyme: odhA.
(3) Enzyme N6-(dihydrolipoyl)lysine <=> Enzyme N6-(lipoyl)lysine. Reaction R07618.
Alternative to steps 1-2: 2-Oxoglutarate <=> Succinyl-CoA. 2 Reduced ferredoxin + Succinyl-CoA + CO2 + 2 H+ <=> 2 Oxidized ferredoxin + 2-Oxoglutarate + CoA (R01197, EC 1.2.7.11, 1.2.7.3). Catalysed by 2-oxoglutarate/2-oxoacid ferredoxin oxidoreductase subunit alpha: korA (DSM112329_05264); 2-oxoglutarate/2-oxoacid ferredoxin oxidoreductase subunit beta: korB (DSM112329_05263).
(4) Succinyl-CoA <=> Succinate. ATP + Succinate + CoA <=> ADP + Orthophosphate + Succinyl-CoA (R00405, EC 6.2.1.5). Catalysed by succinyl-CoA synthetase alpha subunit: sucD_1 (DSM112329_01757), sucD_2 (DSM112329_05023); succinyl-CoA synthetase beta subunit: sucC_1 (DSM112329_01758), sucC_2 (DSM112329_05022).
(5) Succinate <=> Fumarate. Quinone + Succinate <=> Hydroquinone + Fumarate (R02164, EC 1.3.5.1). Catalysed by succinate dehydrogenase flavoprotein subunit: sdhA (DSM112329_04389); succinate dehydrogenase cytochrome b subunit: sdhE (DSM112329_04391).
(6) Fumarate <=> (S)-Malate. (S)-Malate <=> Fumarate + H2O (R01082, EC 4.2.1.2). Catalysed by fumarate hydratase, class II: fumC (DSM112329_05233).
(7) (S)-Malate <=> Oxaloacetate. (S)-Malate + NAD+ <=> Oxaloacetate + NADH + H+ (R00342, EC 1.1.1.37). Catalysed by malate dehydrogenase: mdh_2 (DSM112329_04381).

NAD biosynthesis, aspartate => quinolinate => NAD (module M00115, complete in this genome):
(1) L-Aspartate <=> Iminoaspartate. L-Aspartate + Oxygen <=> Iminoaspartate + Hydrogen peroxide (R00481, EC 1.4.3.16). Catalysed by L-aspartate oxidase: nadB (DSM112329_03501).
(2) Iminoaspartate <=> Quinolinate. Quinolinate + 2 H2O + Orthophosphate <=> Iminoaspartate + Glycerone phosphate (R04292, EC 2.5.1.72). Catalysed by quinolinate synthase: nadA (DSM112329_01624).
(3) Quinolinate <=> Nicotinate D-ribonucleotide. Nicotinate D-ribonucleotide + Diphosphate + CO2 <=> Quinolinate + 5-Phospho-alpha-D-ribose 1-diphosphate (R03348, EC 2.4.2.19). Catalysed by nicotinate-nucleotide pyrophosphorylase (carboxylating): nadC (DSM112329_01623).
(4) Nicotinate D-ribonucleotide <=> Deamino-NAD+. ATP + Nicotinate D-ribonucleotide <=> Diphosphate + Deamino-NAD+ (R03005, EC 2.7.7.1, 2.7.7.18). Catalysed by nicotinate-nucleotide adenylyltransferase: nadD (DSM112329_03261); HTH-type transcriptional regulator, transcriptional repressor of NAD biosynthesis genes: nadR (DSM112329_02032).
(5) Deamino-NAD+ <=> NAD+. ATP + Deamino-NAD+ + L-Glutamine + H2O <=> AMP + Diphosphate + NAD+ + L-Glutamate (R00257, EC 6.3.5.1). Catalysed by NAD+ synthase (glutamine-hydrolysing): nadE_2 (DSM112329_02451), nadE_3 (DSM112329_03600).

Ornithine biosynthesis, glutamate => ornithine (module M00028, complete in this genome):
(1) L-Glutamate <=> N-Acetyl-L-glutamate. Reaction R00259.
(2) N-Acetyl-L-glutamate <=> N-Acetyl-L-glutamate 5-phosphate. ATP + N-Acetyl-L-glutamate <=> ADP + N-Acetyl-L-glutamate 5-phosphate (R02649, EC 2.7.2.8). Catalysed by acetylglutamate kinase: argB (DSM112329_02317).
(3) N-Acetyl-L-glutamate 5-phosphate <=> N-Acetyl-L-glutamate 5-semialdehyde. N-Acetyl-L-glutamate 5-semialdehyde + Orthophosphate + NADP+ <=> N-Acetyl-L-glutamate 5-phosphate + NADPH + H+ (R03443, EC 1.2.1.38). Catalysed by N-acetyl-gamma-glutamyl-phosphate reductase: argC (DSM112329_02315).
(4) N-Acetyl-L-glutamate 5-semialdehyde <=> N-Acetylornithine. N-Acetylornithine + 2-Oxoglutarate <=> N-Acetyl-L-glutamate 5-semialdehyde + L-Glutamate (R02283, EC 2.6.1.11). Catalysed by acetylornithine/N-succinyldiaminopimelate aminotransferase: argD.
(5) N-Acetylornithine <=> L-Ornithine. N-Acetylornithine + H2O <=> Acetate + L-Ornithine (R00669, EC 3.5.1.16). Catalysed by acetylornithine deacetylase: DSM112329_02380.

Adenine ribonucleotide biosynthesis, IMP => ADP,ATP (module M00049, complete in this genome):
(1) IMP <=> N6-(1,2-Dicarboxyethyl)-AMP. GTP + IMP + L-Aspartate <=> GDP + Orthophosphate + N6-(1,2-Dicarboxyethyl)-AMP (R01135, EC 6.3.4.4). Catalysed by adenylosuccinate synthase: purA (DSM112329_05334).
(2) N6-(1,2-Dicarboxyethyl)-AMP <=> AMP. N6-(1,2-Dicarboxyethyl)-AMP <=> Fumarate + AMP (R01083, EC 4.3.2.2). Catalysed by adenylosuccinate lyase: purB (DSM112329_00267).
(3) AMP <=> ADP. ATP + AMP <=> 2 ADP (R00127, EC 2.7.4.3). Catalysed by adenylate kinase: adk (DSM112329_01324).
(4) ADP <=> ATP. ATP + NDP <=> ADP + Nucleoside triphosphate (R00331, EC 2.7.4.6). Catalysed by nucleoside-diphosphate kinase: ndk.

Pantothenate biosynthesis, valine/L-aspartate => pantothenate (module M00119, complete in this genome):
(1) L-Valine <=> 3-Methyl-2-oxobutanoic acid. Reaction R01214 (ilvE_1, ilvE_2), as in step 5 of module M00019.
(2) 3-Methyl-2-oxobutanoic acid <=> 2-Dehydropantoate. 5,10-Methylenetetrahydrofolate + 3-Methyl-2-oxobutanoic acid + H2O <=> Tetrahydrofolate + 2-Dehydropantoate (R01226, EC 2.1.2.11). Catalysed by 3-methyl-2-oxobutanoate hydroxymethyltransferase: panB (DSM112329_03173).
(3) 2-Dehydropantoate <=> (R)-Pantoate. Reaction R02472.
(4) New starting compound: L-Aspartate <=> beta-Alanine. L-Aspartate <=> beta-Alanine + CO2 (R00489, EC 4.1.1.11). Catalysed by aspartate 1-decarboxylase: panD (DSM112329_03172).
(5) (R)-Pantoate + beta-Alanine <=> Pantothenate. ATP + (R)-Pantoate + beta-Alanine <=> AMP + Diphosphate + Pantothenate (R02473, EC 6.3.2.1). Catalysed by pantoate--beta-alanine ligase: panC (DSM112329_03171).

Leucine biosynthesis, 2-oxoisovalerate => 2-oxoisocaproate (module M00432, complete in this genome):
(1) 3-Methyl-2-oxobutanoic acid + Acetyl-CoA <=> alpha-Isopropylmalate. alpha-Isopropylmalate + CoA <=> Acetyl-CoA + 3-Methyl-2-oxobutanoic acid + H2O (R01213, EC 2.3.3.13). Catalysed by 2-isopropylmalate synthase: leuA (DSM112329_02379), cimA (DSM112329_02387).
(2) alpha-Isopropylmalate => (2R,3S)-3-Isopropylmalate. alpha-Isopropylmalate <=> 2-Isopropylmaleate + H2O (R03968, EC 4.2.1.33). Catalysed by 3-isopropylmalate/(R)-2-methylmalate dehydratase large subunit: dmdA (DSM112329_02037), leuC (DSM112329_02382); 3-isopropylmalate/(R)-2-methylmalate dehydratase small subunit: hacB (DSM112329_02036), leuD1 (DSM112329_02383). Then: (2R,3S)-3-Isopropylmalate <=> 2-Isopropylmaleate + H2O (R04001, EC 4.2.1.33). Catalysed by 3-isopropylmalate/(R)-2-methylmalate dehydratase large subunit: dmdA, leuC; 3-isopropylmalate/(R)-2-methylmalate dehydratase small subunit: hacB, leuD1.
(3) (2R,3S)-3-Isopropylmalate <=> 4-Methyl-2-oxopentanoate. (2R,3S)-3-Isopropylmalate + NAD+ <=> (2S)-2-Isopropyl-3-oxosuccinate + NADH + H+ (R04426, EC 1.1.1.85). Catalysed by 3-isopropylmalate dehydrogenase: leuB (DSM112329_02384), icd_1 (DSM112329_02399). Then: 4-Methyl-2-oxopentanoate + CO2 <=> (2S)-2-Isopropyl-3-oxosuccinate (R01652). Non-enzymatic.

Lipoic acid biosynthesis, plants and bacteria, octanoyl-ACP => dihydrolipoyl-E2/H (module M00881, complete in this genome):
(1) Octanoyl-[acp] <=> [Lipoyl-carrier protein E2]-N6-octanoyl-L-lysine. Octanoyl-[acp] + Lipoyl-carrier protein E2 <=> [Lipoyl-carrier protein E2]-N6-octanoyl-L-lysine + Acyl-carrier protein (R12427, EC 2.3.1.181). Catalysed by lipoyl(octanoyl) transferase: lipB (DSM112329_00218).
(2) [Lipoyl-carrier protein E2]-N6-octanoyl-L-lysine <=> Enzyme N6-(dihydrolipoyl)lysine. [Lipoyl-carrier protein E2]-N6-octanoyl-L-lysine + [Fe-S] cluster scaffold protein carrying a [4Fe-4S]2+ cluster + 2 S-Adenosyl-L-methionine + 2 Reduced [2Fe-2S] ferredoxin + 8 H+ <=> Enzyme N6-(dihydrolipoyl)lysine + [Fe-S] cluster scaffold protein + 2 Hydrogen sulfide + 4 Fe2+ + 2 L-Methionine + 2 5'-Deoxyadenosine + 2 Oxidized [2Fe-2S] ferredoxin (R12423, EC 2.8.1.8). Catalysed by lipoyl synthase: lipA (DSM112329_00213).
(3) From the substrate of step 1: Octanoyl-[acp] <=> [Glycine cleavage system H]-N6-octanoyl-L-lysine. Octanoyl-[acp] + Glycine cleavage system H <=> [Glycine cleavage system H]-N6-octanoyl-L-lysine + Acyl-carrier protein (R12428, EC 2.3.1.181). Catalysed by lipoyl(octanoyl) transferase: lipB.
(4) [Glycine cleavage system H]-N6-octanoyl-L-lysine <=> Dihydrolipoylprotein. [Glycine cleavage system H]-N6-octanoyl-L-lysine + [Fe-S] cluster scaffold protein carrying a [4Fe-4S]2+ cluster + 2 S-Adenosyl-L-methionine + 2 Reduced [2Fe-2S] ferredoxin + 8 H+ <=> Dihydrolipoylprotein + [Fe-S] cluster scaffold protein + 2 Hydrogen sulfide + 4 Fe2+ + 2 L-Methionine + 2 5'-Deoxyadenosine + 2 Oxidized [2Fe-2S] ferredoxin (R12424, EC 2.8.1.8). Catalysed by lipoyl synthase: lipA.

Serine biosynthesis, glycerate-3P => serine (module M00020, complete in this genome):
(1) 3-Phospho-D-glycerate <=> 3-Phosphonooxypyruvate. 3-Phospho-D-glycerate + NAD+ <=> 3-Phosphonooxypyruvate + NADH + H+ (R01513, EC 1.1.1.95). Catalysed by D-3-phosphoglycerate dehydrogenase / 2-oxoglutarate reductase: serA (DSM112329_02373).
(2) 3-Phosphonooxypyruvate <=> O-Phospho-L-serine. O-Phospho-L-serine + 2-Oxoglutarate <=> 3-Phosphonooxypyruvate + L-Glutamate (R04173, EC 2.6.1.52). Catalysed by phosphoserine aminotransferase: serC (DSM112329_02372).
(3) O-Phospho-L-serine <=> L-Serine. O-Phospho-L-serine + H2O <=> L-Serine + Orthophosphate (R00582, EC 3.1.3.3). Catalysed by phosphoserine phosphatase: pspA_1 (DSM112329_00115), pspA_2 (DSM112329_00141).

C10-C20 isoprenoid biosynthesis, bacteria (module M00364, complete in this genome):
(1) Dimethylallyl diphosphate + Isopentenyl diphosphate <=> Geranyl diphosphate. Dimethylallyl diphosphate + Isopentenyl diphosphate <=> Diphosphate + Geranyl diphosphate (R01658, EC 2.5.1.1). Catalysed by geranylgeranyl diphosphate synthase, type II: DSM112329_03063.
(2) Geranyl diphosphate + Isopentenyl diphosphate <=> trans,trans-Farnesyl diphosphate. Geranyl diphosphate + Isopentenyl diphosphate <=> Diphosphate + trans,trans-Farnesyl diphosphate (R02003, EC 2.5.1.10). Catalysed by geranylgeranyl diphosphate synthase, type II: DSM112329_03063.
(3) trans,trans-Farnesyl diphosphate + Isopentenyl diphosphate <=> Geranylgeranyl diphosphate. trans,trans-Farnesyl diphosphate + Isopentenyl diphosphate <=> Diphosphate + Geranylgeranyl diphosphate (R02061, EC 2.5.1.29). Catalysed by geranylgeranyl diphosphate synthase, type II: DSM112329_03063.

Proline biosynthesis, glutamate => proline (module M00015, complete in this genome):
(1) L-Glutamate <=> L-Glutamyl 5-phosphate. ATP + L-Glutamate <=> ADP + L-Glutamyl 5-phosphate (R00239, EC 2.7.2.11). Catalysed by glutamate 5-kinase: proB (DSM112329_03264).
(2) L-Glutamyl 5-phosphate <=> L-Glutamate 5-semialdehyde. L-Glutamate 5-semialdehyde + Orthophosphate + NADP+ <=> L-Glutamyl 5-phosphate + NADPH + H+ (R03313, EC 1.2.1.41). Catalysed by glutamate-5-semialdehyde dehydrogenase: proA (DSM112329_03262).
(3) L-Glutamate 5-semialdehyde <=> (S)-1-Pyrroline-5-carboxylate. L-Glutamate 5-semialdehyde <=> (S)-1-Pyrroline-5-carboxylate + H2O (R03314). Non-enzymatic.
(4) (S)-1-Pyrroline-5-carboxylate <=> L-Proline. L-Proline + NADP+ <=> (S)-1-Pyrroline-5-carboxylate + NADPH + H+ (R01251, EC 1.5.1.2). Catalysed by pyrroline-5-carboxylate reductase: proC (DSM112329_02412).

Coenzyme A biosynthesis, pantothenate => CoA (module M00120, complete in this genome):
(1) Pantothenate <=> D-4'-Phosphopantothenate. ATP + Pantothenate <=> ADP + D-4'-Phosphopantothenate (R03018, EC 2.7.1.33). Catalysed by type III pantothenate kinase: coaX (DSM112329_03961).
(2) D-4'-Phosphopantothenate <=> (R)-4'-Phosphopantothenoyl-L-cysteine. Reaction R04230 or R04231.
(3) (R)-4'-Phosphopantothenoyl-L-cysteine <=> Pantetheine 4'-phosphate. Reaction R03269.
(4) Pantetheine 4'-phosphate <=> Dephospho-CoA. ATP + Pantetheine 4'-phosphate <=> Diphosphate + Dephospho-CoA (R03035, EC 2.7.7.3). Catalysed by pantetheine-phosphate adenylyltransferase: coaD (DSM112329_02232).
(5) Dephospho-CoA <=> CoA. ATP + Dephospho-CoA <=> ADP + CoA (R00130, EC 2.7.1.24). Catalysed by dephospho-CoA kinase: coaE (DSM112329_03184).

Arginine biosynthesis, ornithine => arginine (module M00844, complete in this genome):
(1) Carbamoyl phosphate + L-Ornithine <=> L-Citrulline. Carbamoyl phosphate + L-Ornithine <=> Orthophosphate + L-Citrulline (R01398, EC 2.1.3.3). Catalysed by ornithine carbamoyltransferase: argF (DSM112329_00233).
(2) L-Citrulline + L-Aspartate <=> N-(L-Arginino)succinate. ATP + L-Citrulline + L-Aspartate <=> AMP + Diphosphate + N-(L-Arginino)succinate (R01954, EC 6.3.4.5). Catalysed by argininosuccinate synthase: argG (DSM112329_02321).
(3) N-(L-Arginino)succinate <=> L-Arginine + Fumarate. N-(L-Arginino)succinate <=> Fumarate + L-Arginine (R01086, EC 4.3.2.1). Catalysed by argininosuccinate lyase: argH (DSM112329_02390).

GDP-Man biosynthesis, Fru-6P => GDP-Man (module M01000, complete in this genome):
(1) D-Fructose 6-phosphate <=> D-Mannose 6-phosphate. D-Mannose 6-phosphate <=> D-Fructose 6-phosphate (R00772, EC 5.3.1.8). Catalysed by mannose-6-phosphate isomerase: manA (DSM112329_02133).
(2) D-Mannose 6-phosphate <=> D-Mannose 1-phosphate (R01818, EC 5.4.2.8). Catalysed by phosphomannomutase: algC (DSM112329_02711).
(3) D-Mannose 1-phosphate <=> GDP-mannose. GTP + D-Mannose 1-phosphate <=> Diphosphate + GDP-mannose (R00885, EC 2.7.7.13). Catalysed by mannose-1-phosphate guanylyltransferase: cugP (DSM112329_01607).

Cysteine biosynthesis, serine => cysteine (module M00021, complete in this genome):
(1) L-Serine <=> O-Acetyl-L-serine. L-Serine + Acetyl-CoA <=> O-Acetyl-L-serine + CoA (R00586, EC 2.3.1.30). Catalysed by serine O-acetyltransferase: DSM112329_03020.
(2) O-Acetyl-L-serine + Hydrogen sulfide <=> L-Cysteine. O-Acetyl-L-serine + Hydrogen sulfide <=> L-Cysteine + Acetate (R00897, EC 2.5.1.47). Catalysed by cysteine synthase: cysK (DSM112329_02337).

Assimilatory nitrate reduction, nitrate => ammonia (module M00531, complete in this genome):
(1) Nitrate <=> Nitrite. Reaction R00791 or R00794 or R00796 or R00798.
(2) Nitrite <=> Ammonia. Ammonia + 3 NAD+ + 2 H2O <=> Nitrite + 3 NADH + 3 H+ (R00787, EC 1.7.1.4). Catalysed by nitrite reductase [NAD(P)H] large subunit: nasD (DSM112329_01081). Alternatively: Ammonia + 3 NADP+ + 2 H2O <=> Nitrite + 3 NADPH + 3 H+ (R00789, EC 1.7.1.4). Catalysed by nitrite reductase [NAD(P)H] large subunit: nasD.

dTDP-L-Rha biosynthesis, Glc-1P => dTDP-L-Rha (module M00793, complete in this genome):
(1) D-Glucose 1-phosphate <=> dTDP-glucose. Reaction R02328.
(2) dTDP-glucose <=> dTDP-4-oxo-6-deoxy-D-glucose. Reaction R06513.
(3) dTDP-4-oxo-6-deoxy-D-glucose <=> dTDP-4-dehydro-beta-L-rhamnose (R06514, EC 5.1.3.13). Catalysed by dTDP-4-dehydrorhamnose 3,5-epimerase: rfbC (DSM112329_04921).
(4) dTDP-4-dehydro-beta-L-rhamnose <=> dTDP-L-rhamnose. dTDP-L-rhamnose + NADP+ <=> dTDP-4-dehydro-beta-L-rhamnose + NADPH + H+ (R02777, EC 1.1.1.133). Catalysed by dTDP-4-dehydrorhamnose reductase: rmlD (DSM112329_05156).

Reductive citrate cycle (Arnon-Buchanan cycle) (module M00173, partly present):
(1) Acetyl-CoA <=> Pyruvate. 2 Reduced ferredoxin + Acetyl-CoA + CO2 + 2 H+ <=> 2 Oxidized ferredoxin + Pyruvate + CoA (R01196, EC 1.2.7.11). Catalysed by 2-oxoglutarate/2-oxoacid ferredoxin oxidoreductase subunit alpha: korA; 2-oxoglutarate/2-oxoacid ferredoxin oxidoreductase subunit beta: korB.
(2) Pyruvate <=> Phosphoenolpyruvate. ATP + Pyruvate + Orthophosphate <=> AMP + Phosphoenolpyruvate + Diphosphate (R00206, EC 2.7.9.1). Catalysed by pyruvate, orthophosphate dikinase: ppdK_1 (DSM112329_00935), ppdK_2 (DSM112329_03039), ppdK_3 (DSM112329_05387).
(3) Phosphoenolpyruvate <=> Oxaloacetate. Orthophosphate + Oxaloacetate <=> H2O + Phosphoenolpyruvate + CO2 (R00345, EC 4.1.1.31). Catalysed by phosphoenolpyruvate carboxylase: ppc (DSM112329_01372).
(4) Oxaloacetate <=> (S)-Malate. Reaction R00342 (mdh_2), as in step 7 of module M00011.
(5) (S)-Malate <=> Fumarate. Reaction R01082 (fumC), as in step 6 of module M00011.
(6) Fumarate <=> Succinate. Reaction R02164 (sdhA, sdhE), as in step 5 of module M00011.
(7) Succinate <=> Succinyl-CoA. Reaction R00405 (sucD_1, sucD_2, sucC_1, sucC_2), as in step 4 of module M00011.
(8) Succinyl-CoA <=> 2-Oxoglutarate. Reaction R01197 (korA, korB), as in the alternative to steps 1-2 of module M00011.
(9) 2-Oxoglutarate <=> Isocitrate. Reaction R00267 (icd_2), as in step 3 of module M00010.
(10) Isocitrate <=> cis-Aconitate. Reaction R01900 (acn), as in step 2 of module M00010.
(11) cis-Aconitate <=> Citrate. Reaction R01325 (acn), as in step 2 of module M00010.
(12) Citrate <=> (3S)-Citryl-CoA. Reaction R01322.
(13) (3S)-Citryl-CoA <=> Oxaloacetate + Acetyl-CoA. Reaction R00354.

Reductive pentose phosphate cycle (Calvin cycle) (module M00165, partly present):
(1) CO2 + D-Ribulose 1,5-bisphosphate <=> 3-Phospho-D-glycerate. Reaction R00024.
(2) 3-Phospho-D-glycerate <=> 3-Phospho-D-glyceroyl phosphate. Reaction R01512 (pgk), as in step 7 of module M00001.
(3) 3-Phospho-D-glyceroyl phosphate <=> D-Glyceraldehyde 3-phosphate. Reaction R01061 (gapA), as in step 6 of module M00001.
(4) D-Glyceraldehyde 3-phosphate <=> Glycerone phosphate. Reaction R01015 (tpiA), as in step 5 of module M00001.
(5) D-Glyceraldehyde 3-phosphate + Glycerone phosphate <=> D-Fructose 1,6-bisphosphate. Reaction R01068 (fbaB), as in step 4 of module M00001.
(6) D-Fructose 1,6-bisphosphate <=> D-Fructose 6-phosphate. Reaction R00762 (glpX), as in step 8 of module M00003.
(7) D-Fructose 6-phosphate + D-Glyceraldehyde 3-phosphate <=> D-Erythrose 4-phosphate + D-Xylulose 5-phosphate (R01067, EC 2.2.1.1). Catalysed by transketolase: tkt (DSM112329_00133).
(8) D-Erythrose 4-phosphate + Glycerone phosphate <=> Sedoheptulose 1,7-bisphosphate. Sedoheptulose 1,7-bisphosphate <=> Glycerone phosphate + D-Erythrose 4-phosphate (R01829, EC 4.1.2.13). Catalysed by fructose-bisphosphate aldolase, class I: fbaB.
(9) From the product of step 7: D-Erythrose 4-phosphate + D-Fructose 6-phosphate <=> Sedoheptulose 7-phosphate + D-Glyceraldehyde 3-phosphate. Sedoheptulose 7-phosphate + D-Glyceraldehyde 3-phosphate <=> D-Erythrose 4-phosphate + D-Fructose 6-phosphate (R08575, EC 2.2.1.2). Catalysed by transaldolase: tal (DSM112329_04041).
(10) From the product of step 8: Sedoheptulose 1,7-bisphosphate <=> Sedoheptulose 7-phosphate. Reaction R01845.
(11) Sedoheptulose 7-phosphate + D-Glyceraldehyde 3-phosphate <=> D-Ribose 5-phosphate + D-Xylulose 5-phosphate (R01641, EC 2.2.1.1). Catalysed by transketolase: tkt.
(12) D-Ribose 5-phosphate <=> D-Ribulose 5-phosphate (R01056, EC 5.3.1.6). Catalysed by ribose 5-phosphate isomerase B: rpiB_1 (DSM112329_01586), lacB (DSM112329_02713), rpiB_2 (DSM112329_04040).
(13) From the product of step 11: D-Xylulose 5-phosphate <=> D-Ribulose 5-phosphate. Reaction R01529.
(14) D-Ribulose 5-phosphate <=> D-Ribulose 1,5-bisphosphate. Reaction R01523.

De novo purine biosynthesis, PRPP + glutamine => IMP (module M00048, partly present):
(1) 5-Phospho-alpha-D-ribose 1-diphosphate + L-Glutamine <=> 5-Phosphoribosylamine. 5-Phosphoribosylamine + Diphosphate + L-Glutamate <=> L-Glutamine + 5-Phospho-alpha-D-ribose 1-diphosphate + H2O (R01072, EC 2.4.2.14). Catalysed by amidophosphoribosyltransferase: purF (DSM112329_00275).
(2) 5-Phosphoribosylamine <=> 5'-Phosphoribosylglycinamide. ATP + 5-Phosphoribosylamine + Glycine <=> ADP + Orthophosphate + 5'-Phosphoribosylglycinamide (R04144, EC 6.3.4.13). Catalysed by phosphoribosylamine---glycine ligase: purD (DSM112329_00265).
(3) 5'-Phosphoribosylglycinamide <=> 5'-Phosphoribosyl-N-formylglycinamide. Reaction R04325 or R06974.
(4) 5'-Phosphoribosyl-N-formylglycinamide <=> 2-(Formamido)-N1-(5'-phosphoribosyl)acetamidine. ATP + 5'-Phosphoribosyl-N-formylglycinamide + L-Glutamine + H2O <=> ADP + Orthophosphate + 2-(Formamido)-N1-(5'-phosphoribosyl)acetamidine + L-Glutamate (R04463, EC 6.3.5.3). Catalysed by phosphoribosylformylglycinamidine synthase subunit PurS: purS (DSM112329_00272); phosphoribosylformylglycinamidine synthase subunit PurQ / glutaminase: purQ (DSM112329_00273); phosphoribosylformylglycinamidine synthase subunit PurL: purL (DSM112329_00274).
(5) 2-(Formamido)-N1-(5'-phosphoribosyl)acetamidine <=> Aminoimidazole ribotide. ATP + 2-(Formamido)-N1-(5'-phosphoribosyl)acetamidine <=> ADP + Orthophosphate + Aminoimidazole ribotide (R04208, EC 6.3.3.1). Catalysed by phosphoribosylformylglycinamidine cyclo-ligase: purM (DSM112329_00089).
(6) Aminoimidazole ribotide <=> 5-Carboxyamino-1-(5-phospho-D-ribosyl)imidazole. Reaction R07404.
(7) 5-Carboxyamino-1-(5-phospho-D-ribosyl)imidazole <=> 1-(5-Phospho-D-ribosyl)-5-amino-4-imidazolecarboxylate (R07405, EC 5.4.99.18). Catalysed by 5-(carboxyamino)imidazole ribonucleotide mutase: purE (DSM112329_00266).
(8) 1-(5-Phospho-D-ribosyl)-5-amino-4-imidazolecarboxylate <=> 1-(5'-Phosphoribosyl)-5-amino-4-(N-succinocarboxamide)-imidazole. ATP + 1-(5-Phospho-D-ribosyl)-5-amino-4-imidazolecarboxylate + L-Aspartate <=> ADP + Orthophosphate + 1-(5'-Phosphoribosyl)-5-amino-4-(N-succinocarboxamide)-imidazole (R04591, EC 6.3.2.6). Catalysed by phosphoribosylaminoimidazole-succinocarboxamide synthase: purC (DSM112329_00271).
(9) 1-(5'-Phosphoribosyl)-5-amino-4-(N-succinocarboxamide)-imidazole <=> 1-(5'-Phosphoribosyl)-5-amino-4-imidazolecarboxamide. 1-(5'-Phosphoribosyl)-5-amino-4-(N-succinocarboxamide)-imidazole <=> Fumarate + 1-(5'-Phosphoribosyl)-5-amino-4-imidazolecarboxamide (R04559, EC 4.3.2.2). Catalysed by adenylosuccinate lyase: purB.
(10) 1-(5'-Phosphoribosyl)-5-amino-4-imidazolecarboxamide <=> 1-(5'-Phosphoribosyl)-5-formamido-4-imidazolecarboxamide. 10-Formyltetrahydrofolate + 1-(5'-Phosphoribosyl)-5-amino-4-imidazolecarboxamide <=> Tetrahydrofolate + 1-(5'-Phosphoribosyl)-5-formamido-4-imidazolecarboxamide (R04560, EC 2.1.2.3). Catalysed by phosphoribosylaminoimidazolecarboxamide formyltransferase / IMP cyclohydrolase: purH (DSM112329_00278).
(11) 1-(5'-Phosphoribosyl)-5-formamido-4-imidazolecarboxamide <=> IMP. IMP + H2O <=> 1-(5'-Phosphoribosyl)-5-formamido-4-imidazolecarboxamide (R01127, EC 3.5.4.10). Catalysed by phosphoribosylaminoimidazolecarboxamide formyltransferase / IMP cyclohydrolase: purH.

Cobalamin biosynthesis, aerobic, uroporphyrinogen III => precorrin 2 => cobyrinate a,c-diamide (module M00925, partly present):
(1) Uroporphyrinogen III <=> Precorrin 2. 2 S-Adenosyl-L-methionine + Uroporphyrinogen III <=> 2 S-Adenosyl-L-homocysteine + Precorrin 2 (R03194, EC 2.1.1.107). Catalysed by uroporphyrinogen III methyltransferase / synthase: cysG_2 (DSM112329_05280).
(2) Precorrin 2 <=> Precorrin 3A. S-Adenosyl-L-methionine + Precorrin 2 <=> S-Adenosyl-L-homocysteine + Precorrin 3A + H+ (R03948, EC 2.1.1.130). Catalysed by precorrin-2 C20-methyltransferase / precorrin-3B C17-methyltransferase: cobIJ (DSM112329_00641).
(3) Precorrin 3A <=> Precorrin 3B. Reaction R05217.
(4) Precorrin 3B <=> Precorrin 4. S-Adenosyl-L-methionine + Precorrin 3B <=> S-Adenosyl-L-homocysteine + Precorrin 4 (R05180, EC 2.1.1.131). Catalysed by precorrin-2 C20-methyltransferase / precorrin-3B C17-methyltransferase: cobIJ.
(5) Precorrin 4 <=> Precorrin 5. S-Adenosyl-L-methionine + Precorrin 4 <=> S-Adenosyl-L-homocysteine + Precorrin 5 (R05181, EC 2.1.1.133). Catalysed by precorrin-4/cobalt-precorrin-4 C11-methyltransferase: cobM (DSM112329_00632).
(6) Precorrin 5 <=> Precorrin 6X. Reaction R05219.
(7) Precorrin 6X <=> Precorrin 6Y. Precorrin 6Y + NADP+ <=> Precorrin 6X + NADPH + H+ (R05150, EC 1.3.1.54). Catalysed by precorrin-6A/cobalt-precorrin-6A reductase: cobK (DSM112329_00634).
(8) Precorrin 6Y <=> Precorrin 8X. 2 S-Adenosyl-L-methionine + Precorrin 6Y <=> 2 S-Adenosyl-L-homocysteine + Precorrin 8X + CO2 (R05149, EC 2.1.1.132). Catalysed by precorrin-6B C5,15-methyltransferase / cobalt-precorrin-6B C5,C15-methyltransferase: cobL (DSM112329_00631).
(9) Precorrin 8X <=> Hydrogenobyrinate (R05177, EC 5.4.99.61). Catalysed by precorrin-8X/cobalt-precorrin-8 methylmutase: cobH (DSM112329_00642).
(10) Hydrogenobyrinate <=> Hydrogenobyrinate a,c diamide. Hydrogenobyrinate + 2 L-Glutamine + 2 ATP + 2 H2O <=> Hydrogenobyrinate a,c diamide + 2 Orthophosphate + 2 L-Glutamate + 2 ADP (R05224, EC 6.3.5.9). Catalysed by cobyrinic acid a,c-diamide synthase: cobB_1 (DSM112329_00629).
(11) Hydrogenobyrinate a,c diamide <=> Cob(II)yrinate a,c diamide. Hydrogenobyrinate a,c diamide + Cobalt ion + ATP + H2O <=> Cob(II)yrinate a,c diamide + Orthophosphate + ADP + H+ (R05227, EC 6.6.1.2). Catalysed by cobaltochelatase CobN: cobN (DSM112329_00625).

Deoxyribonucleotide biosynthesis, ADP/GDP/CDP/UDP => dATP/dGTP/dCTP/dUTP (module M00053, partly present):
(1) ADP <=> dADP. dADP + Thioredoxin disulfide + H2O <=> Thioredoxin + ADP (R02017, EC 1.17.4.1). Catalysed by ribonucleoside-diphosphate reductase alpha chain: nrdJ (DSM112329_04834).
(2) dADP <=> dATP. ATP + dADP <=> ADP + dATP (R01137, EC 2.7.4.6). Catalysed by nucleoside-diphosphate kinase: ndk.
(3) New starting compound: GDP <=> dGDP. dGDP + Thioredoxin disulfide + H2O <=> GDP + Thioredoxin (R02019, EC 1.17.4.1). Catalysed by ribonucleoside-diphosphate reductase alpha chain: nrdJ.
(4) dGDP <=> dGTP. ATP + dGDP <=> ADP + dGTP (R01857, EC 2.7.4.6). Catalysed by nucleoside-diphosphate kinase: ndk.
(5) New starting compound: CDP <=> dCDP. dCDP + Thioredoxin disulfide + H2O <=> Thioredoxin + CDP (R02024, EC 1.17.4.1). Catalysed by ribonucleoside-diphosphate reductase alpha chain: nrdJ.
(6) dCDP <=> dCTP. ATP + dCDP <=> ADP + dCTP (R02326, EC 2.7.4.6). Catalysed by nucleoside-diphosphate kinase: ndk.
(7) New starting compound: UDP <=> dUDP. dUDP + Thioredoxin disulfide + H2O <=> Thioredoxin + UDP (R02018, EC 1.17.4.1). Catalysed by ribonucleoside-diphosphate reductase alpha chain: nrdJ.
(8) dUDP <=> dUTP. ATP + dUDP <=> ADP + dUTP (R02331, EC 2.7.4.6). Catalysed by nucleoside-diphosphate kinase: ndk.

Pentose phosphate pathway (Pentose phosphate cycle) (module M00004, partly present):
(1) beta-D-Glucose 6-phosphate <=> D-Glucono-1,5-lactone 6-phosphate. beta-D-Glucose 6-phosphate + NADP+ <=> D-Glucono-1,5-lactone 6-phosphate + NADPH + H+ (R02736, EC 1.1.1.363, 1.1.1.49). Catalysed by glucose-6-phosphate 1-dehydrogenase: zwf2_1 (DSM112329_01880), zwf2_2 (DSM112329_04044). Alternatively: beta-D-Glucose 6-phosphate + NAD+ <=> D-Glucono-1,5-lactone 6-phosphate + NADH + H+ (R10907, EC 1.1.1.363). Catalysed by glucose-6-phosphate 1-dehydrogenase: zwf2_1, zwf2_2.
(2) D-Glucono-1,5-lactone 6-phosphate <=> 6-Phospho-D-gluconate. Reaction R02035.
(3) 6-Phospho-D-gluconate <=> D-Ribulose 5-phosphate. Reaction R01528 or R10221.
(4) D-Ribulose 5-phosphate <=> D-Xylulose 5-phosphate. Reaction R01529.
(5) From the product of step 3: D-Ribulose 5-phosphate <=> D-Ribose 5-phosphate. Reaction R01056 (rpiB_1, lacB, rpiB_2), as in step 12 of module M00165.
(6) D-Ribose 5-phosphate + D-Xylulose 5-phosphate <=> Sedoheptulose 7-phosphate + D-Glyceraldehyde 3-phosphate. Reaction R01641 (tkt), as in step 11 of module M00165.
